Sulfur metabolism in an organism or community that the file does not name
Subsystem of SRR9206455.asm1 (Gibbons-Lab/2021_microbiome_course_data), a genome-scale metabolic model of an organism or community that the file does not name. It holds 3 reactions and 1 gene.
The model file names no subsystems; reactions are grouped by the subsystem or pathway that their identifiers have in BiGG, VMH, KEGG or MetaCyc, so a group may be only a fragment of its pathway.

- Adenosine 5'-phosphosulfate + Reduced thioredoxin → AMP + 2 H+ + Sulfite + Oxidized thioredoxin in the cytosol. Adenosine 5'-phosphosulfate reductase; (EC 1.8.4.10), encoded by k141_58_190. KEGG R07176; MetaNetX MNXR95901.
- Reduced FMN + O2 + Pentanesulfonate → FMN C17H19N4O9P + H2O + H+ + Pentanal + Sulfite in the cytosol. FMNH2 dependent monooxygenase  pentanesulfonate, no gene assigned. MetaNetX MNXR99493.
- Methanethiol + 3 H2O + 3 NADP+ ⇌ 4 H+ + Methanesulfonate + 3 NADPH in the cytosol. Metanesulfonate reductase  NADPH2 (EC 1.8.2.2), no gene assigned. MetaNetX MNXR101743.